AGORA2 Pseudomonas aeruginosa ATCC 14886: Galactose metabolism
Organism: Pseudomonas aeruginosa ATCC 14886
3 reactions and 9 genes.
Reactions are grouped by the subsystem they have in other AGORA2 strains.

reaction | equation | compartment | EC | gene rule | PMID
DDPGALA: 2-dehydro-3-deoxy-6-phosphogalactonate aldolase | 2-Dehydro-3-deoxy-D-galactonate 6-phosphate <-> Glyceraldehyde 3-phosphate + Pyruvate | cytoplasm | 4.1.2.21 | WP_003099587.1 or PABE171_RS03225 | -
GALU: UTP-Glucose-1-Phosphate Uridylyltransferase | D-Glucose 1-phosphate + H+ + UTP <-> Diphosphate + UDPglucose | cytoplasm | 2.7.7.9 | PABE171_RS01445 or WP_003088639.1 | -
UDPG4E: UDPglucose 4-Epimerase | UDPglucose <-> UDP-D-galactose(2-) | cytoplasm | 5.1.3.2 | PABE171_RS19620 or PABE171_RS09555 or PABE171_RS09525 or PABE171_RS04780 or WP_049955767.1 | -